2702.513 (emmamglass/bacterialvaginosis_interactions): Pyrimidine metabolism
Organism: Gardnerella vaginalis
17 reactions and 17 genes.
The model file names no subsystems; reactions are grouped by the subsystem or pathway that their identifiers have in BiGG, VMH, KEGG or MetaCyc, so a group may be only a fragment of its pathway.
The model names genes by KEGG entries, such as prag:EKN56_03970. These are probably homologs, not this organism's own genes.

1. Cytidine-5'-Monophosphate Phosphoribohydrolase, EC 3.2.2.10
   CMP + H2O <-> Cytosine + alpha-D-Ribose 5-phosphate  (cytosol)
   Genes: prag:EKN56_03970

2. ATP:pseudouridine 5'-phosphotransferase, EC 2.7.1.83
   Pseudouridine + ATP <-> Pseudouridine 5'-phosphate + ADP + H+  (cytosol)
   Genes: gva:HMPREF0424_0317

3. CARBPSYN-RXN, EC 6.3.5.5
   H2CO3 + H2O + 2 ATP + L-Glutamine -> 2 ADP + Phosphate + L-Glutamate + 2 H+ + Carbamoylphosphate  (cytosol)
   Genes: gva:HMPREF0424_0917 or haxi:HAALTHF_04080n

4. ASPCARBTRANS-RXN, EC 2.1.3.2
   Carbamoylphosphate + L-Aspartate -> Phosphate + H+ + N-Carbamoyl-L-aspartate  (cytosol)
   Genes: gva:HMPREF0424_0927

5. Dihydroorotase, EC 3.5.2.3
   N-Carbamoyl-L-aspartate + H+ <-> S-Dihydroorotate + H2O  (cytosol)
   Genes: gva:HMPREF0424_0926

6. Dctp Deaminase, EC 3.5.4.13
   dCTP + H2O + H+ <-> NH3 + dUTP  (cytosol)
   Genes: gva:HMPREF0424_1348

7. Dutp Pyrophosphatase, EC 3.6.1.19, 3.6.1.23
   dUTP + H2O -> dUMP + PPi + 2 H+  (cytosol)
   Genes: gva:HMPREF0424_0703 or gva:HMPREF0424_0340 or cst:CLOST_0588

8. ATP:dUMP phosphotransferase, EC 2.7.4.4, 2.7.4.9
   ATP + H+ + dUMP <-> ADP + dUDP  (cytosol)
   Genes: gva:HMPREF0424_1272

9. 2'-Deoxyuridine 5'-diphosphate:oxidized-thioredoxin, EC 1.17.4.1
   trdrd + UDP <-> dUDP + trdox + H2O  (cytosol)
   Genes: gva:HMPREF0424_0177 or jpo:G7058_09485

10. 2'-Deoxycytidine diphosphate:oxidized-thioredoxin 2'-oxidoreductase, EC 1.17.4.1
   CDP + trdrd <-> dCDP + H2O + trdox  (cytosol)
   Genes: gva:HMPREF0424_0177 or jpo:G7058_09485

11. Thioredoxin Reductase (Nadph), EC 1.6.4.5, 1.8.1.9
   NADPH + H+ + trdox <-> NADP + trdrd  (cytosol)
   Genes: lbm:DS830_04655

12. 5,10-Methylenetetrahydrofolate,Nadph:Dump C-Methyltransferase, EC 2.1.1.148
   FADH2 + 5-10-Methylenetetrahydrofolate + dUMP <-> FAD + Tetrahydrofolate + dTMP  (cytosol)

13. Thymidylate Kinase, EC 2.7.4.12, 2.7.4.13, 2.7.4.9
   dTMP + ATP + H+ <-> dTDP + ADP  (cytosol)
   Genes: gva:HMPREF0424_1272

14. ODCase, EC 4.1.1.23
   Orotidylic acid + H+ -> CO2 + UMP  (cytosol)
   Genes: gva:HMPREF0424_0916 or gva:HMPREF0424_0925

15. Ump Kinase, EC 2.7.4.14, 2.7.4.22, 2.7.4.4
   UMP + ATP + H+ <-> UDP + ADP  (cytosol)
   Genes: gvg:HMPREF0421_20809

16. ATP:CDP phosphotransferase, EC 2.7.4.6
   ATP + CDP <-> ADP + CTP  (cytosol)

17. CTP aminohydrolase, EC 3.5.4.13
   CTP + H2O + H+ <-> NH3 + UTP  (cytosol)
   Genes: gva:HMPREF0424_1348